Cardiolipin Biosynthesis CL(11:0/15:0/16:0/17:0) (PW260529)

Organism: Mus musculus
Category: Metabolic
Propagated by homology from PW186029

Reactions among these elements
1. Dihydroxyacetone phosphate + NADH => Glycerol 3-phosphate + NAD; catalysed by Glycerol-3-phosphate dehydrogenase [NAD(+)], cytoplasmic (Gpd1)

Proteins
Glycerol-3-phosphate dehydrogenase [NAD(+)], cytoplasmic (Gpd1, P13707); Glycerol-3-phosphate dehydrogenase [NAD(+)], cytoplasmic (Gpd1, Q5DTS5); 1-Acyl-sn-glycerol-3-phosphate acyltransferase epsilon (Agpat5, Q9D1E8); 1-acyl-sn-glycerol-3-phosphate acyltransferase epsilon (Agpat5, Q8CGN6); Phosphatidate cytidylyltransferase 2 (Cds2, Q99L43); Phosphatidate cytidylyltransferase 2 (Cds2, Q6NSU1); CDP-diacylglycerol--glycerol-3-phosphate 3-phosphatidyltransferase, mitochondrial (Pgs1, Q8BHF7); CDP-diacylglycerol--glycerol-3-phosphate 3-phosphatidyltransferase, mitochondrial (Pgs1, Q8R4R7); Phosphatidylglycerophosphatase and protein-tyrosine phosphatase 1 (Ptpmt1, Q66GT5); Phosphatidylglycerophosphatase and protein-tyrosine phosphatase 1 (Ptpmt1, Q9D622); Glycerol-3-phosphate acyltransferase; Cardiolipin synthase

Genes in the diagram
Gpam, Crls1

Metabolites
Coenzyme A; Cytidine monophosphate; Cytidine triphosphate; Dihydroxyacetone phosphate; Glycerol 3-phosphate; Hydrogen Ion; NAD; NADH; Pentadecanoyl-CoA; PG(16:0/16:0); Phosphate; Pyrophosphate; Undecanoyl-CoA; Water

Summary
Cardiolipin (CL) is an important component of the inner mitochondrial membrane where it constitutes about 20% of the total lipid composition. It is essential for the optimal function of numerous enzymes that are involved in mitochondrial energy metabolism (Wikipedia). Cardiolipin biosynthesis occurs mainly in the mitochondria, but there also exists an alternative synthesis route for CDP-diacylglycerol that takes place in the endoplasmic reticulum. This second route may supplement this pathway. All membrane-localized enzymes are coloured dark green in the image. First, dihydroxyacetone phosphate (or glycerone phosphate) from glycolysis is used by the cytosolic enzyme glycerol-3-phosphate dehydrogenase [NAD(+)] to synthesize sn-glycerol 3-phosphate. Second, the mitochondrial outer membrane enzyme glycerol-3-phosphate acyltransferase esterifies an acyl-group to the sn-1 position of sn-glycerol 3-phosphate to form 1-acyl-sn-glycerol 3-phosphate (lysophosphatidic acid or LPA). Third, the enzyme 1-acyl-sn-glycerol-3-phosphate acyltransferase converts LPA into phosphatidic acid (PA or 1,2-diacyl-sn-glycerol 3-phosphate) by esterifying an acyl-group to the sn-2 position of the glycerol backbone. PA is then transferred to the inner mitochondrial membrane to continue cardiolipin synthesis. Fourth, magnesium-dependent phosphatidate cytidylyltransferase catalyzes the conversion of PA into CDP-diacylglycerol. Fifth, CDP-diacylglycerol--glycerol-3-phosphate 3-phosphatidyltransferase synthesizes phosphatidylglycerophosphate (PGP). Sixth, phosphatidylglycerophosphatase and protein-tyrosine phosphatase dephosphorylates PGP to form phosphatidylglycerol (PG). Last, cardiolipin synthase catalyzes the synthesis of cardiolipin by transferring a phosphatidyl group from a second CDP-diacylglycerol to PG. It requires a divalent metal cation cofactor.